iJDZ836_all (Fxe/biomodels): genome-scale metabolic model of Neurospora crassa OR74A
File iJDZ836_all.xml in the GitHub repository Fxe/biomodels.

The model has 1470 reactions, 999 metabolites and 827 genes. Metabolites by compartment: cytosol 700, extracellular space 138, glyoxysome 78, mitochondrial lumen 64, nuclear lumen 11, vacuolar lumen 6, periplasmic space (sensu Fungi) 2.
The model file names no subsystems; reactions are grouped by the subsystem or pathway that their identifiers have in BiGG, VMH, KEGG or MetaCyc, so a group may be only a fragment of its pathway.

Subsystems (reactions, genes):
- Reactions with no subsystem: 1100, 658
- Transport: 268, 171
- Exchange and demand reactions: 102, 0

Biomass reaction biomass: 0.00640584 3-phospho-L-serine + 48.0246 ATP + 0.119 N,N'-diacetylchitobiose + 0.2485 1,3-beta-D-glucan + 0.0324 CTP + 0.3634 L-alanyl-tRNAala + 0.2576 L-arginyl-tRNAarg + 0.1564 L-asparaginyl-tRNAasn + 0.2346 L-aspartyl-tRNAasp + 0.046 L-cysteinyl-tRNAcys + 0.1794 L-glutaminyl-tRNAgln + 0.2714 L-glutamyl-tRNAGlu + 0.299 glycyl-tRNAgly + 0.1012 L-histidyl-tRNAhis + 0.184 L-isoleucyl-tRNAile + 0.3496 L-leucyl-tRNAleu + 0.2116 L-lysyl-tRNAlys + 0.092 L-methionyl-tRNAmet + 0.1426 L-phenylalanyl-tRNAphe + 0.2714 L-prolyl-tRNApro + 0.345 L-seryl-tRNAser + 0.253 L-threonyl-tRNAthr + 0.0552 L-tryptophanyl-tRNAtrp + 0.1058 L-tyrosyl-tRNAtyr + 0.253 L-valyl-tRNAval + 0.0091512 1D-myo-inositol (1)-monophosphate + 0.0053 dATP + 0.005 dCTP + 0.005 dGTP + FADH2 + 0.125327 sn-glycerol-3-phosphate + 0.0348 GTP + 0.019656 lanosterol + 0.136398 linoleate + 0.0176551 alpha-linolenate + 0.0491933 oleate + 0.0541483 palmitate + 0.0475862 phosphoryl-choline + 0.0274536 phosphoryl-ethanolamine + 0.0124322 stearate + 0.0053 dTTP + 0.2905 UDP-alpha-N-acetyl-D-glucosamine + 0.0282 UTP + 48 H2O => 48 ADP + 0.3634 tRNAala + 0.2576 tRNAarg + 0.1564 tRNAasn + 0.2346 tRNAasp + 0.046 tRNAcys + FAD + 0.1794 tRNAgln + 0.2714 tRNAGlu + 0.299 tRNAgly + 0.1012 tRNAhis + 0.184 tRNAile + 0.3496 tRNAleu + 0.2116 tRNAlys + 0.092 tRNAmet + 0.1426 tRNAphe + 0.2714 tRNApro + 48 phosphate + 0.345 tRNAser + 0.253 tRNAthr + 0.0552 tRNAtrp + 0.1058 tRNAtyr + 0.253 tRNAval

Biomass reaction FullBiomassComposition: 48 ATP + 0.35 Carbohydrates-bm + 0.01 Deoxynucleotides-bm + FADH2 + 0.1082 Lipids-bm + 0.46 POLYPEPTIDE-bm + 0.06 Ribonucleotides-bm + 0.00335 SPHINGOLIPIDS-bm + 0.0084 Secondary-Metabolites-bm + 48 H2O => 48 ADP + FAD + 48 phosphate